Butanoate metabolism in Candidatus Kinetoplastibacterium blastocrithidii TCC012E
Subsystem of Path2Models BMID000000142680, a genome-scale metabolic model of Candidatus Kinetoplastibacterium blastocrithidii TCC012E. It holds 3 reactions and 6 genes.
The model assigns no subsystems; reactions are grouped by the KEGG pathway of their KEGG reaction, so a group may be only a fragment of its pathway. Arrows are two-way because the pipeline did not curate directions.

1. pyruvate:pyruvate acetaldehydetransferase (decarboxylating) (MNXR392_i), EC 2.2.1.6, 4.1.3.18
   H(+) + 2 pyruvate ⇌ CO(2) + 2-acetyllactate  (intracellular)
   Genes: BCUE_0789 or BCUE_0790
   KEGG R00006, R00226

2. pyruvate:ferredoxin 2-oxidoreductase (CoA-acetylating) (MNXR56605_i), EC 1.2.7.-, 1.2.7.1
   H(+) + CO(2) + reduced ferredoxin + acetyl-CoA(4-) ⇌ CoA + oxidized ferredoxin + pyruvate  (intracellular)
   Genes: BCUE_0535 or BCUE_0537 or BCUE_0538 or BCUE_0700
   KEGG R01196

3. Acetyl-CoA:formate C-acetyltransferase (MNXR4175_i), EC 1.97.1.4, 2.3.1.54
   CoA + pyruvate ⇌ acetyl-CoA(4-) + formate  (intracellular)
   Genes: BCUE_0535 or BCUE_0537 or BCUE_0538 or BCUE_0700
   KEGG R00212

Genes: BCUE_0789, BCUE_0790, BCUE_0535, BCUE_0537, BCUE_0538, BCUE_0700